Phenylpropanoid biosynthesis in Treponema primitia (strain ATCC BAA-887 / DSM 12427 / ZAS-2)
Subsystem of Path2Models BMID000000140242, a genome-scale metabolic model of Treponema primitia (strain ATCC BAA-887 / DSM 12427 / ZAS-2). It holds 2 reactions and 2 genes.
The model assigns no subsystems; reactions are grouped by the KEGG pathway of their KEGG reaction, so a group may be only a fragment of its pathway. Arrows are two-way because the pipeline did not curate directions.

1. beta-D-Glucosyl-2-coumarinate glucohydrolase, EC 3.2.1.21
   H2O + cis-beta-D-glucosyl-2-hydroxycinnamate <=> cis-2-coumarate + D-glucopyranose  (intracellular)
   Genes: TREPR_1329 or TREPR_1611
   KEGG R04998

2. R04999
   H2O + coumarin <=> H(+) + cis-2-coumarate  (intracellular)
   KEGG R04999

Genes: TREPR_1329, TREPR_1611